CMP-8-amino-3,8-dideoxy-D-manno-octulosonate biosynthesis in Roseicyclus elongatus
Subsystem of Roseibacterium-elongatum (paromita98/RECONSTRUCTION-OF-GENOME-SCALE-METABOLIC-MODEL), a genome-scale metabolic model of Roseicyclus elongatus. It holds 3 reactions and 1 gene.

- D-Arabinose5-phosphate <-> D-Ribulose5-phosphate in the cytosol. D-arabinose-5-phosphate aldose-ketose-isomerase (EC 5.3.1.13), no gene assigned. KEGG R01530; MetaNetX MNXR95132.
- H2O + Phosphoenolpyruvate + D-Arabinose5-phosphate -> Phosphate + 3-Deoxy-D-manno-octulosonate8-phosphate in the cytosol. phosphoenolpyruvate:D-arabinose-5-phosphate C-(1-carboxyvinyl)transferase (phosphate-hydrolysing, 2-carboxy-2-oxoethyl-forming) (EC 2.5.1.55, 4.1.2.16), encoded by NZ_CP004372_1_495145_495945. MetaNetX MNXR100934.
- H2O + 3-Deoxy-D-manno-octulosonate8-phosphate -> Phosphate + KDO in the cytosol. 3-Deoxy-D-manno-octulosonate-8-phosphate 8-phosphohydrolase (EC 3.1.3.45), no gene assigned. MetaNetX MNXR108110.